Pathway: Biosynthesis of unsaturated fatty acids - Stutzerimonas stutzeri 28a24
KEGG pathway pstt01040
Organism: Stutzerimonas stutzeri 28a24 (Prokaryotes > Bacteria > other Gammaproteobacteria > Stutzerimonas)
Derived from the reference map by orthology, which does not show that the pathway is active here.
Only part of this genome's gene assignments is listed here.
Class: Metabolism > Lipid metabolism

[Reactions]
- Palmitoyl-CoA => Hexadecanoic acid. Palmitoyl-CoA + H2O <=> CoA + Hexadecanoic acid (R01274, EC 3.1.2.2, 3.1.2.20, 3.1.2.-). Catalysed by acyl-CoA thioesterase I: CH92_09000; acyl-CoA thioesterase II: CH92_18370; acyl-CoA thioesterase: CH92_20110.
- Stearoyl-CoA => Oleoyl-CoA. Stearoyl-CoA + 2 Ferrocytochrome b5 + Oxygen + 2 H+ <=> Oleoyl-CoA + 2 Ferricytochrome b5 + 2 H2O (R02222, EC 1.14.19.1). Catalysed by stearoyl-CoA desaturase (Delta-9 desaturase): CH92_21180.
- Palmitoyl-CoA => Palmitoleoyl-CoA. Palmitoyl-CoA + 2 Ferrocytochrome b5 + Oxygen + 2 H+ <=> Palmitoleoyl-CoA + 2 Ferricytochrome b5 + 2 H2O (R12173, EC 1.14.19.1). Catalysed by stearoyl-CoA desaturase (Delta-9 desaturase): CH92_21180.
